AGORA2 Bacillus cereus BAG2X1 3: Fatty acid oxidation
Organism: Bacillus cereus BAG2X1 3
14 reactions and 27 genes.

1. acetyl-CoA C-acyltransferase (butanoyl-CoA) (r) (ACACT2r), EC 2.3.1.16
   Acetyl-CoA + Butanoyl-CoA ⇌ 3-Oxohexanoyl-CoA + CoA  (cytosol)
   Genes: ICY_RS00080 or (ICY_RS01520 or ICY_RS06280 or ICY_RS08165) or (WP_001206343.1 or WP_001077962.1 or WP_000552065.1 or ICY_RS01520 or ICY_RS06280 or ICY_RS08165 or WP_000047975.1)

2. acetyl-CoA C-acyltransferase (hexanoyl-CoA) (r) (ACACT3r), EC 2.3.1.16
   Acetyl-CoA + Hexanoyl-CoA (n-C6:0CoA) ⇌ 3-Oxooctanoyl-CoA + CoA  (cytosol)
   Genes: ICY_RS00080 or (ICY_RS06280 or ICY_RS01520 or ICY_RS08165)

3. acetyl-CoA C-acyltransferase (octanoyl-CoA) (r) (ACACT4r), EC 2.3.1.16
   Acetyl-CoA + Octanoyl-CoA (n-C8:0CoA) ⇌ 3-Oxodecanoyl-CoA + CoA  (cytosol)
   Genes: ICY_RS00080 or (ICY_RS08165 or ICY_RS01520 or ICY_RS06280)

4. acetyl-CoA C-acyltransferase (decanoyl-CoA) (r) (ACACT5r), EC 2.3.1.16
   Acetyl-CoA + Decanoyl-CoA (n-C10:0CoA) ⇌ 3-Oxododecanoyl-CoA + CoA  (cytosol)
   Genes: ICY_RS00080 or (ICY_RS08165 or ICY_RS06280 or ICY_RS01520)

5. acetyl-CoA C-acyltransferase (dodecanoyl-CoA) (r) (ACACT6r), EC 2.3.1.16
   Acetyl-CoA + Dodecanoyl-CoA (n-C12:0CoA) ⇌ 3-Oxotetradecanoyl-CoA + CoA  (cytosol)
   Genes: ICY_RS00080 or (ICY_RS08165 or ICY_RS01520 or ICY_RS06280)

6. acetyl-CoA C-acyltransferase (tetradecanoyl-CoA) (r) (ACACT7r), EC 2.3.1.16
   Acetyl-CoA + Tetradecanoyl-CoA (n-C14:0CoA) ⇌ 3-oxopalmitoyl-CoA(4-) + CoA  (cytosol)
   Genes: ICY_RS00080 or (ICY_RS08165 or ICY_RS06280 or ICY_RS01520)

7. Acetyl Coenzyme A Carboxylase (ACCOAC), EC 6.4.1.2
   Acetyl-CoA + ATP + Bicarbonate → ADP + H+ + Malonyl-CoA + phosphate  (cytosol)
   Genes: (WP_000486765.1 or WP_000379784.1) or (ICY_RS16790 or ICY_RS21075 or ICY_RS20445)

8. Malonyl Coenzyme A-Acp Transacylase (MCOATA), EC 2.3.1.85
   acyl carrier protein + Malonyl-CoA ⇌ CoA + Malonyl-[acyl-carrier protein]  (cytosol)
   Genes: WP_000516959.1 or ICY_RS07140

9. acetyl-[acyl-carrier-protein]: malonateS-[acyl-carrier-protein]transferase (ACACPT)
   Malonate + Acetyl-ACP ⇌ Acetate + Malonyl-[acyl-carrier protein]  (cytosol)
   Genes: WP_000581395.1

10. Acetyl Coenzyme A Acp Transacylase (ACOATA), EC 2.3.1.38
   acyl carrier protein + Acetyl-CoA ⇌ Acetyl-ACP + CoA  (cytosol)
   Genes: (ICY_RS08735 or ICY_RS17695) and ICY_RS17700

11. (3S)-3-Hydroxyacyl-CoA:NAD+ oxidoreductase (HACLCOAOR)
   (S)-3-Hydroxyacyl-CoA + NAD+ ⇌ 3-Oxoacyl-CoA + H+ + NADH  (cytosol)
   Genes: WP_000486356.1 or ICY_RS01515

12. (3R)-3-Hydroxyacyl-CoA:NADP+ oxidoreductase (HACOAOR)
   NADP+ + (R)-3-Hydroxyacyl-CoA ⇌ 3-Oxoacyl-CoA + H+ + NADPH  (cytosol)
   Genes: ICY_RS17000 or WP_000250411.1

13. (S)-3-Hydroxybutanoyl-CoA:NADP+ oxidoreductase (HBCOAOR)
   3-Hydroxybutanoyl-CoA + NADP+ ⇌ Acetoacetyl-CoA + 2 H+ + NADPH  (cytosol)
   Genes: WP_000538852.1 or ICY_RS00085

14. Palmitoyl-CoA:retinol O-acyltransferase (PCOAAT)
   O2 + Palmitoyl-CoA (n-C16:0CoA) + All-trans-Retinol → Retinyl Palmitate + CoA + H2O  (cytosol)
   Genes: WP_000067211.1 or ICY_RS25465

Genes: WP_000581395.1, ICY_RS00080, ICY_RS01520, ICY_RS06280, ICY_RS08165, WP_001206343.1, WP_001077962.1, WP_000552065.1, WP_000047975.1, WP_000486765.1, WP_000379784.1, ICY_RS16790, ICY_RS21075, ICY_RS20445, ICY_RS08735, ICY_RS17695, ICY_RS17700, WP_000486356.1, ICY_RS01515, ICY_RS17000, WP_000250411.1, WP_000538852.1, ICY_RS00085, WP_000516959.1, ICY_RS07140, WP_000067211.1, ICY_RS25465